AGORA2 Staphylococcus aureus subsp aureus USA300 TCH959: Histidine metabolism
Organism: Staphylococcus aureus subsp aureus USA300 TCH959
16 reactions and 17 genes.

1. ATP phosphoribosyltransferase, EC 2.4.2.17
   ATP + 5-Phospho-alpha-D-ribose 1-diphosphate → Diphosphate + 1-(5-Phosphoribosyl)-ATP  (cytosol)
   Genes: HMPREF0776_RS09935 or (HMPREF0776_RS09940 and unknown gene)
   MetaNetX MNXR68424

2. phosphoribosyl-ATP pyrophosphatase, EC 3.6.1.31
   H2O + 1-(5-Phosphoribosyl)-ATP → H+ + Diphosphate + 1-(5-Phosphoribosyl)-AMP  (cytosol)
   Genes: HMPREF0776_RS09900 and HMPREF0776_RS09900
   MetaNetX MNXR4426

3. phosphoribosyl-AMP cyclohydrolase, EC 3.5.4.19
   H2O + 1-(5-Phosphoribosyl)-AMP → 1-(5-Phosphoribosyl)-5-[(5-phosphoribosylamino)methylideneamino]imidazole-4-carboxamide  (cytosol)
   Genes: HMPREF0776_RS09900 and HMPREF0776_RS09900
   MetaNetX MNXR4424

4. 1-(5-phosphoribosyl)-5-[(5-phosphoribosylamino)methylideneamino)imidazole-4-carboxamide isomerase, EC 5.3.1.16
   1-(5-Phosphoribosyl)-5-[(5-phosphoribosylamino)methylideneamino]imidazole-4-carboxamide ⇌ 5-[(5-phospho-1-deoxyribulos-1-ylamino)methylideneamino]-1-(5-phosphoribosyl)imidazole-4-carboxamide  (cytosol)
   Genes: HMPREF0776_RS09910
   MetaNetX MNXR4439

5. Imidazole-glycerol-3-phosphate synthase, EC 2.4.2.-
   L-glutamine + 5-[(5-phospho-1-deoxyribulos-1-ylamino)methylideneamino]-1-(5-phosphoribosyl)imidazole-4-carboxamide → 5-Amino-1-(5-Phospho-D-ribosyl)imidazole-4-carboxamide + D-erythro-1-(Imidazol-4-yl)glycerol 3-phosphate + L-glutamate + H+  (cytosol)
   Genes: HMPREF0776_RS09915 and HMPREF0776_RS09905
   MetaNetX MNXR31741

6. imidazoleglycerol-phosphate dehydratase, EC 4.2.1.19
   D-erythro-1-(Imidazol-4-yl)glycerol 3-phosphate → H2O + 3-(Imidazol-4-yl)-2-oxopropyl phosphate  (cytosol)
   Genes: HMPREF0776_RS09920
   MetaNetX MNXR3090

7. Histidinol-phosphate aminotransferase (EC 2.6.1.9)
   2-Oxoglutarate + L-Histidinol phosphate ⇌ L-glutamate + 3-(Imidazol-4-yl)-2-oxopropyl phosphate  (cytosol)
   Genes: HMPREF0776_RS09925 and HMPREF0776_RS01210
   MetaNetX MNXR31722

8. histidinol-phosphatase, EC 3.1.3.15
   H2O + L-Histidinol phosphate → L-Histidinol + phosphate  (cytosol)
   MetaNetX MNXR2969

9. L-histidinol:NAD+ oxidoreductase
   L-Histidinol + NAD+ ⇌ H+ + L-Histidinal + NADH  (cytosol)
   Genes: HMPREF0776_RS09930
   MetaNetX MNXR58251

10. L-histidinal:NAD+ oxidoreductase
   H2O + L-Histidinal + NAD+ → 2 H+ + L-histidine + NADH  (cytosol)
   Genes: HMPREF0776_RS09930
   MetaNetX MNXR59227

11. Histidase, EC 4.3.1.3
   L-histidine → Ammonium + Urocanate  (cytosol)
   Genes: HMPREF0776_RS10140
   MetaNetX MNXR83116

12. Urocanase, EC 4.2.1.49
   H2O + Urocanate → 4-Imidazolone-5-propanoate  (cytosol)
   Genes: HMPREF0776_RS08105
   KEGG R02914; MetaNetX MNXR105150

13. Imidazolonepropionase, EC 3.5.2.7
   4-Imidazolone-5-propanoate + H2O → N-Formimidoyl-L-glutamate + H+  (cytosol)
   Genes: HMPREF0776_RS08100
   Rhea 23663; KEGG R02288; MetaNetX MNXR100896

14. formimidoylglutamase, EC 3.5.3.8
   N-Formimidoyl-L-glutamate + H2O + H+ → Formamide + L-glutamate  (cytosol)
   Genes: HMPREF0776_RS08115
   MetaNetX MNXR33152

15. Imidazole Acetaldeyde Dehydrogenase, EC 1.2.1.3
   H2O + imidazole-4-acetaldehyde + NAD+ → 2 H+ + imidazol-4-ylacetate + NADH  (cytosol)
   Genes: HMPREF0776_RS13580 or HMPREF0776_RS12660
   Rhea 31062; KEGG R04065; MetaNetX MNXR95745

16. iad[c] amidohydrolase, EC 3.5.1.4
   H2O + Indole-3-acetamide → indole-3-acetate + Ammonium  (cytosol)
   Genes: HMPREF0776_RS13170
   MetaNetX MNXR81679